2702.518 (emmamglass/bacterialvaginosis_interactions): Nicotinate and nicotinamide metabolism
Organism: Gardnerella vaginalis
12 reactions and 13 genes.
The model file names no subsystems; reactions are grouped by the subsystem or pathway that their identifiers have in BiGG, VMH, KEGG or MetaCyc, so a group may be only a fragment of its pathway.
Gene identifiers with a prefix, such as gvg:HMPREF0421_20594, appear to be sequence matches in KEGG and can belong to other species.

1. Rxnbwi-19.X (rxn38696_c), EC 2.7.1.23
   ATP + NAD <-> NADP + ADP + H+  (cytosol)
   Genes: gvg:HMPREF0421_20594

2. NAD diphosphatase (rxn38181_c), EC 3.6.1.22, 3.6.1.9
   H2O + NAD -> AMP + 2 H+ + Nicotinamide ribonucleotide  (cytosol)
   Genes: poc:NCTC13071_01717

3. Nicotinamide ribonucleotide phosphohydrolase (rxn30860_c), EC 3.1.3.5
   Nicotinamide ribonucleotide + H2O <-> Phosphate + N-Ribosylnicotinamide  (cytosol)
   Genes: bih:BIP78_1623

4. N-ribosylnicotinamide ribohydrolase (rxn15165_c), EC 3.2.2.-, 3.2.2.1
   N-Ribosylnicotinamide + H2O -> Nicotinamide + beta-D-Ribofuranose + H+  (cytosol)
   Genes: gvh:HMPREF9231_1032 or tta:Theth_1215 or gvg:HMPREF0421_21146

5. Nicotinamidase (rxn38280_c), EC 3.5.1.19, 3.5.1.4
   H2O + Nicotinamide <-> NH3 + Niacin  (cytosol)
   Genes: tep:TepRe1_1603

6. Nicotinate Phosphoribosyltransferase (rxn31946_c), EC 2.4.2.11
   PPi + Nicotinate ribonucleotide <-> Niacin + PRPP  (cytosol)
   Genes: aaxa:NCTC10138_01451 or gvh:HMPREF9231_0401

7. Atp:Nicotinamide-Nucleotide Adenylyltransferase, Nucleus (rxn35311_c), EC 2.7.7.1, 2.7.7.18
   ATP + Nicotinamide ribonucleotide <-> NAD + PPi  (cytosol)
   Genes: gvh:HMPREF9231_0707 or mul:MUL_3692

8. Nicotinamide-D-ribonucleotide amidohydrolase (rxn01669_c), EC 3.5.1.42
   H2O + Nicotinamide ribonucleotide <-> NH3 + Nicotinate ribonucleotide  (cytosol)
   Genes: gvg:HMPREF0421_20869

9. Nicotinate D-ribonucleotide phosphohydrolase (rxn02400_c), EC 3.1.3.5
   Nicotinate ribonucleotide + H2O -> Nicotinate D-ribonucleoside + Phosphate  (cytosol)
   Genes: bih:BIP78_1623

10. Atp:Nicotinamide-Nucleotide Adenylyltransferase, Nucleus (rxn35310_c), EC 2.7.7.1, 2.7.7.18
   ATP + Nicotinate ribonucleotide -> Deamido-NAD + PPi  (cytosol)
   Genes: gvh:HMPREF9231_0707 or mul:MUL_3692

11. Nad(+) Synthase (Glutamine-Hydrolysing) (rxn33083_c), EC 6.3.5.1
   H2O + ATP + L-Glutamine + Deamido-NAD -> NAD + PPi + AMP + L-Glutamate + 2 H+  (cytosol)
   Genes: gvh:HMPREF9231_0920

12. Deamino-NAD+ nucleotidohydrolase (rxn02154_c), EC 3.6.1.22, 3.6.1.9
   H2O + Deamido-NAD <-> AMP + 2 H+ + Nicotinate ribonucleotide  (cytosol)
   Genes: poc:NCTC13071_01717